Aminosugar metabolism in Aeromonas dhakensis 277
Subsystem of AGORA2 Aeromonas dhakensis 277, a genome-scale metabolic model of Aeromonas dhakensis 277, version 2.01. It holds 19 reactions and 33 genes.

1. N-Acetylneuraminate 9-Phosphate Pyruvate-Lyase (Pyruvate-Phosphorylating) (ACNAM9PL), EC 2.5.1.57
   N-acetyl-D-mannosamine 6-phosphate(2-) + H2O + Phosphoenolpyruvate => N-Acetylneuraminate 9-phosphate + phosphate  (cytosol)
   Genes: WP_005303314.1

2. N-acetylneuraminate synthase (ACNAMS), EC 2.5.1.56, 4.1.3.19
   N-acetyl-D-mannosamine + H2O + Phosphoenolpyruvate => N-acetylneuraminate + phosphate  (cytosol)
   Genes: F883_RS0107135 or WP_005303314.1

3. CMP Sialic Acid Synthase (CMPSAS), EC 2.7.7.43
   N-acetylneuraminate + CTP => CMP-N-acetyl-beta-neuraminate(2-) + Diphosphate  (cytosol)
   Genes: F883_RS0107145

4. Acetyl-CoA:N-acetylneuraminate 4-O-acetyltransferase (NANAT)
   Acetyl-CoA + N-acetylneuraminate <=> N-Acetyl-4-O-acetylneuraminate + CoA  (cytosol)
   Genes: WP_017788000.1 or WP_017788003.1

5. Hexosaminidase (AHEXASE3), EC 3.2.1.52
   N,N-diacetylchitobiose + H2O <=> 2 N-acetyl-D-glucosamine  (cytosol)
   Genes: WP_017786415.1 or F883_RS0103310

6. N-Acetylglucosamine Kinase (ACGAMK), EC 2.7.1.59
   N-acetyl-D-glucosamine + ATP => N-acetyl-D-glucosamine 6-phosphate(2-) + ADP + H+  (cytosol)

7. Phosphoacetylglucosamine Mutase (ACGAMPM), EC 5.4.2.3
   N-acetyl-D-glucosamine 6-phosphate(2-) <=> N-Acetyl-D-glucosamine 1-phosphate  (cytosol)
   Genes: WP_010636141.1 or F883_RS0111735

8. ATP:N-acetyl-D-glucosamine 1-phosphotransferase (ACGAMPT)
   N-acetyl-D-glucosamine + ATP <=> N-Acetyl-D-glucosamine 1-phosphate + ADP + H+  (cytosol)
   Genes: WP_026141425.1 or F883_RS0114615

9. UDP-N-Acetylglucosamine Diphosphorylase (UAGDP), EC 2.7.7.23
   N-Acetyl-D-glucosamine 1-phosphate + H+ + UTP => Diphosphate + UDP-N-acetyl-alpha-D-glucosamine(2-)  (cytosol)
   Genes: 1268080.3.2821_5_4.peg

10. UDP-N-Acetylglucosamine 4-Epimerase (UAG4E), EC 5.1.3.7
   UDP-N-acetyl-alpha-D-glucosamine(2-) <=> UDP-N-acetyl-D-galactosamine(2-)  (cytosol)
   Genes: WP_017787765.1 or F883_RS0113575 or WP_017786272.1 or F883_RS0100925 or WP_017787090.1 or F883_RS0107445

11. UDP-N-acetylglucosamine acyltransferase (UAGAAT), EC 2.3.1.129
   (R)-3-Hydroxytetradecanoyl-[acyl-carrier protein] + UDP-N-acetyl-alpha-D-glucosamine(2-) <=> acyl carrier protein + UDP-3-O-(3-hydroxytetradecanoyl)-N-acetylglucosamine  (cytosol)
   Genes: WP_041202867.1 or F883_RS0113950

12. UDP-N-acetylglucosamine 1-carboxyvinyltransferase (EC 2.5.1.7) (UAGCVT_r)
   Phosphoenolpyruvate + UDP-N-acetyl-alpha-D-glucosamine(2-) <=> phosphate + UDP-N-acetyl-3-O-(1-carboxyvinyl)-D-glucosamine  (cytosol)
   Genes: WP_017788275.1 or F883_RS0118305

13. N-Acetylglucosamine-6-Phosphate Deacetylase (AGDC), EC 3.5.1.25
   N-acetyl-D-glucosamine 6-phosphate(2-) + H2O => Acetate + D-Glucosamine 6-phosphate  (cytosol)
   Genes: WP_017786469.1 or WP_017786559.1 or F883_RS0103295

14. Glucosamine-6-Phosphate Deaminase (G6PDA), EC 3.5.99.6
   D-Glucosamine 6-phosphate + H2O => D-Fructose 6-phosphate + Ammonium  (cytosol)
   Genes: WP_005299147.1 or F883_RS0103300

15. Glutamine-Fructose-6-Phosphate Transaminase (GF6PTA), EC 2.6.1.16
   D-Fructose 6-phosphate + L-glutamine => D-Glucosamine 6-phosphate + L-glutamate  (cytosol)
   Genes: 1268080.3.2814.peg

16. CDPglucose 4,6-hydro-lyase (CDPGHL), EC 4.2.1.45
   CDPglucose => CDP-4-dehydro-6-deoxy-D-glucose + H2O  (cytosol)
   Genes: F883_RS0109605 or WP_017787322.1

17. UDPglucosamine 4-epimerase (G4E)
   UDP-glucosamine <=> UDP-galactosamine  (cytosol)
   Genes: F883_RS0107445 or WP_017787090.1 or WP_017786272.1 or F883_RS0100925 or WP_017787765.1 or F883_RS0113575

18. Hexokinase (D-Glucosamine:ATP) (HEX10), EC 2.7.1.1, 2.7.1.8
   ATP + D-Glucosamine => ADP + D-Glucosamine 6-phosphate + H+  (cytosol)
   Genes: F883_RS0119135

19. UDPgalactopyranose mutase (UDPGALM), EC 5.4.99.9
   UDP-D-galactose(2-) => UDP-D-galacto-1,4-furanose  (cytosol)
   Genes: WP_017787058.1 or F883_RS22510